1262946.0 (lanl/friendlyNets): Transport
Organism: Roseburia sp. CAG:380
88 reactions and 71 genes.
The model file names no subsystems; reactions are grouped by the subsystem or pathway that their identifiers have in BiGG, VMH, KEGG or MetaCyc, so a group may be only a fragment of its pathway.

- Pb [cytosol] + H2O [cytosol] + ATP [cytosol] => Pb [extracellular space] + ADP [cytosol] + Phosphate [cytosol] + H+ [cytosol]. Lead (Pb+2) ABC transporter, encoded by CDC96996.1 or CDC94380.1 or CDC92673.1 or CDC91873.1 or CDC94481.1.
- L-alanylglycine [extracellular space] + H2O [cytosol] + ATP [cytosol] => L-alanylglycine [cytosol] + ADP [cytosol] + Phosphate [cytosol] + H+ [cytosol]. oligopeptide-transporting ATPase (EC 3.6.3.23, 3.A.1.5.-), encoded by CDC95940.1.
- ala-L-Thr-L [extracellular space] + H2O [cytosol] + ATP [cytosol] => ala-L-Thr-L [cytosol] + ADP [cytosol] + Phosphate [cytosol] + H+ [cytosol]. Dipeptide transport via ABC system (ala-thr) (EC 3.A.1.5.-), encoded by CDC95940.1.
- ala-L-glu-L [extracellular space] + H2O [cytosol] + ATP [cytosol] => ala-L-glu-L [cytosol] + ADP [cytosol] + Phosphate [cytosol] + H+ [cytosol]. Dipeptide transport via ABC system (ala-glu) (EC 3.A.1.5.-), encoded by CDC95940.1.
- Salicin [extracellular space] + Phosphoenolpyruvate [cytosol] <=> Salicin-6P [cytosol] + Pyruvate [cytosol]. salicin transport via PEP:Pyr PTS, encoded by CDC94969.1.
- GLUM [extracellular space] + Phosphoenolpyruvate [cytosol] <=> D-Glucosamine phosphate [cytosol] + Pyruvate [cytosol]. D-glucosamine transport via PEP:Pyr PTS, encoded by CDC94969.1.
- D-Fructose [extracellular space] + Phosphoenolpyruvate [cytosol] <=> D-fructose-1-phosphate [cytosol] + Pyruvate [cytosol]. D-fructose transport via PEP:Pyr PTS, encoded by CDC94969.1.
- D-Mannitol [extracellular space] + Phosphoenolpyruvate [cytosol] <=> D-mannitol-1-phosphate [cytosol] + Pyruvate [cytosol]. mannitol transport via PEP:Pyr PTS, encoded by CDC94969.1.
- Maltose [extracellular space] + Phosphoenolpyruvate [cytosol] <=> maltose-6-phosphate [cytosol] + Pyruvate [cytosol]. maltose transport via PEP:Pyr PTS, encoded by CDC94969.1.
- Sucrose [extracellular space] + Phosphoenolpyruvate [cytosol] <=> 6-Phosphosucrose [cytosol] + Pyruvate [cytosol]. sucrose transport via PEP:Pyr PTS, encoded by CDC94969.1.
- Dulcose [extracellular space] + Phosphoenolpyruvate [cytosol] <=> Galactitol 1-phosphate [cytosol] + Pyruvate [cytosol]. Galactitol transport via PEP:Pyr PTS, encoded by CDC94969.1.
- N-Acetyl-D-glucosamine [extracellular space] + Phosphoenolpyruvate [cytosol] <=> N-Acetyl-D-glucosamine 6-phosphate [cytosol] + Pyruvate [cytosol]. N-Acetyl-D-glucosamine transport via PEP:Pyr PTS, encoded by CDC94969.1.
- Ursin [extracellular space] + Phosphoenolpyruvate [cytosol] <=> Arbutin-6P [cytosol] + Pyruvate [cytosol]. arbutin transport via PEP:Pyr PTS, encoded by CDC94969.1.
- Sorbitol [extracellular space] + Phosphoenolpyruvate [cytosol] <=> Sorbitol 6-phosphate [cytosol] + Pyruvate [cytosol]. D-sorbitol transport via PEP:Pyr PTS (periplasm), encoded by CDC94969.1.
- D-Mannose [extracellular space] + Phosphoenolpyruvate [cytosol] <=> D-mannose-6-phosphate [cytosol] + Pyruvate [cytosol]. D-mannose transport via PEP:Pyr PTS, encoded by CDC94969.1.
- D-Glucose [extracellular space] + Phosphoenolpyruvate [cytosol] <=> D-glucose-6-phosphate [cytosol] + Pyruvate [cytosol]. D-glucose transport via PEP:Pyr PTS, encoded by CDC94972.1 or CDC94969.1 or CDC94970.1 or CDC92559.1.
- TRHL [extracellular space] + Phosphoenolpyruvate [cytosol] <=> Trehalose 6-phosphate [cytosol] + Pyruvate [cytosol]. trehalose transport via PEP:Pyr PTS, encoded by CDC94969.1.
- L-Proline [extracellular space] + Na+ [extracellular space] <=> L-Proline [cytosol] + Na+ [cytosol]. Na+/Proline-L symporter, encoded by CDC94184.1.
- Cd2+ [cytosol] + H2O [cytosol] + ATP [cytosol] => Cd2+ [extracellular space] + ADP [cytosol] + Phosphate [cytosol] + H+ [cytosol]. Cadmium-translocating P-type ATPase (EC 3.6.3.3, 3.6.3.46, 3.A.3.-.-), encoded by CDC96996.1 or CDC94380.1 or CDC92673.1 or CDC91873.1 or CDC94481.1.
- L-Glutamate [extracellular space] + Na+ [extracellular space] <=> L-Glutamate [cytosol] + Na+ [cytosol]. Na+/glutamate symport, encoded by CDC95472.1.
- Ca2+ [cytosol] + H+ [extracellular space] <=> Ca2+ [extracellular space] + H+ [cytosol]. calcium transport in/out via proton antiporter (EC 2.A.19.-.-), encoded by CDC95479.1.
- L-Leucine [extracellular space] + H+ [extracellular space] <=> L-Leucine [cytosol] + H+ [cytosol]. Branched chain amino acid:H+ symporter (Leucine), encoded by CDC95112.1 or CDC95111.1.
- Cys-Gly [extracellular space] + H2O [cytosol] + ATP [cytosol] => Cys-Gly [cytosol] + ADP [cytosol] + Phosphate [cytosol] + H+ [cytosol]. oligopeptide-transporting ATPase (EC 3.6.3.23, 3.A.1.5.-), encoded by CDC95940.1.
- NH3 [extracellular space] <=> NH3 [cytosol]. Ammonia transport via diffusion, encoded by CDC95403.1 or CDC94930.1.
- K+ [extracellular space] + H+ [extracellular space] <=> K+ [cytosol] + H+ [cytosol]. potassium irreversible transport via proton symporter (EC 2.A.37.-.-), encoded by CDC96076.1 or CDC96073.1.
- Gly-Met [extracellular space] + H2O [cytosol] + ATP [cytosol] => Gly-Met [cytosol] + ADP [cytosol] + Phosphate [cytosol] + H+ [cytosol]. oligopeptide-transporting ATPase (EC 3.6.3.23, 3.A.1.5.-), encoded by CDC95940.1.
- Phosphate [extracellular space] + H2O [cytosol] + ATP [cytosol] => ADP [cytosol] + 2 Phosphate [cytosol] + H+ [cytosol]. phosphate-transporting ATPase (EC 3.6.3.27, 3.A.1.7.-, 7.3.2.1), encoded by CDC94894.1 or CDC95476.1 or CDC95477.1 or CDC94890.1 or CDC94893.1 or CDC94369.1 or CDC94227.1 or CDC92206.1 or CDC95198.1 or CDC92921.1.
- Zn2+ [extracellular space] + H2O [cytosol] + ATP [cytosol] => Zn2+ [cytosol] + ADP [cytosol] + Phosphate [cytosol] + H+ [cytosol]. zinc transport via ABC system (EC 3.A.1.15.-, 7.2.2.s), encoded by CDC95923.1 or CDC93220.1 or CDC93218.1.
- ala-L-asp-L [extracellular space] + H2O [cytosol] + ATP [cytosol] => ala-L-asp-L [cytosol] + ADP [cytosol] + Phosphate [cytosol] + H+ [cytosol]. oligopeptide-transporting ATPase (EC 3.6.3.23, 3.A.1.5.-), encoded by CDC95940.1.
- L-Isoleucine [extracellular space] + H+ [extracellular space] <=> H+ [cytosol] + L-Isoleucine [cytosol]. Branched chain amino acid:H+ symporter (Isoleucine), encoded by CDC95112.1 or CDC95111.1.
- Gly-Phe [extracellular space] + H2O [cytosol] + ATP [cytosol] => Gly-Phe [cytosol] + ADP [cytosol] + Phosphate [cytosol] + H+ [cytosol]. Gly-Phe ABC transporters (EC 3.A.1.5.-), encoded by CDC95940.1.
- Spermidine [extracellular space] + H2O [cytosol] + ATP [cytosol] => Spermidine [cytosol] + ADP [cytosol] + Phosphate [cytosol] + H+ [cytosol]. spermidine transport via ABC system (EC 3.6.3.31), encoded by CDC95523.1 or CDC94421.1 or CDC94420.1 or CDC95525.1 or CDC94419.1 or CDC95524.1 or CDC94421.1 or CDC94420.1 or CDC95526.1 or CDC94418.1.
- Xylose [extracellular space] + H+ [extracellular space] <=> Xylose [cytosol] + H+ [cytosol]. D-xylose transport in via proton symport, encoded by CDC93950.1.
- Gly-Cys [extracellular space] + H2O [cytosol] + ATP [cytosol] => Gly-Cys [cytosol] + ADP [cytosol] + Phosphate [cytosol] + H+ [cytosol]. Gly-Cys ABC transporters (EC 3.A.1.5.-), encoded by CDC95940.1.
- Putrescine [extracellular space] + H2O [cytosol] + ATP [cytosol] => ADP [cytosol] + Phosphate [cytosol] + H+ [cytosol] + Putrescine [cytosol]. putrescine transport via ABC system (EC 3.6.3.31), encoded by CDC95523.1 or CDC94421.1 or CDC94420.1 or CDC95525.1 or CDC94419.1 or CDC95524.1 or CDC94421.1 or CDC94420.1 or CDC95526.1 or CDC94418.1.
- XAN [extracellular space] + H+ [extracellular space] <=> H+ [cytosol] + XAN [cytosol]. Xanthine ion-coupled transport (EC 2.A.40.-.-), encoded by CDC95874.1.
- Gly-Gln [extracellular space] + H2O [cytosol] + ATP [cytosol] => Gly-Gln [cytosol] + ADP [cytosol] + Phosphate [cytosol] + H+ [cytosol]. oligopeptide-transporting ATPase (EC 3.6.3.23, 3.A.1.5.-), encoded by CDC95940.1.
- Fe2+ [cytosol] <=> Fe2+ [extracellular space]. iron (II) transport via diffusion (extracellular to periplasm), encoded by CDC92150.1 or CDC92773.1.
- H2O [cytosol] + ATP [cytosol] + Maltose [extracellular space] => ADP [cytosol] + Phosphate [cytosol] + H+ [cytosol] + Maltose [cytosol]. Maltose-ABC transport (EC 3.6.3.18, 3.6.3.19, 3.A.1.1.-), encoded by CDC92204.1 or CDC92436.1 or CDC92435.1 or CDC92203.1 or CDC92205.1.
- Gly-Tyr [extracellular space] + H2O [cytosol] + ATP [cytosol] => Gly-Tyr [cytosol] + ADP [cytosol] + Phosphate [cytosol] + H+ [cytosol]. Gly-Try ABC transporters (EC 3.A.1.5.-), encoded by CDC95940.1.
- Sulfate [extracellular space] + H2O [cytosol] + ATP [cytosol] => ADP [cytosol] + Phosphate [cytosol] + Sulfate [cytosol] + H+ [cytosol]. sulfate-transporting ATPase (EC 3.6.3.25), encoded by CDC93384.1 and CDC93381.1 and CDC93385.1.
- Sulfate [extracellular space] + H+ [extracellular space] <=> Sulfate [cytosol] + H+ [cytosol]. sulfate transport in via proton symport (EC 2.A.53.-.-), encoded by CDC96213.1 or CDC96210.1.
- H+ [cytosol] + Na+ [extracellular space] <=> H+ [extracellular space] + Na+ [cytosol]. Proton sodium antiport, encoded by CDC96199.1 or CDC94484.1 or CDC96199.1 or CDC94484.1 or CDC95479.1.
- Co2+ [cytosol] <=> Co2+ [extracellular space]. cobalt (Co+2) transport via diffusion (extracellular to periplasm), encoded by CDC94425.1 or CDC93267.1.
- Hg2+ [cytosol] + H2O [cytosol] + ATP [cytosol] => Hg2+ [extracellular space] + ADP [cytosol] + Phosphate [cytosol] + H+ [cytosol]. Mercury (Hg+2) ABC transporter (periplasm), encoded by CDC96996.1 or CDC94380.1 or CDC92673.1 or CDC91873.1 or CDC94481.1.
- Ala-Leu [extracellular space] + H2O [cytosol] + ATP [cytosol] => Ala-Leu [cytosol] + ADP [cytosol] + Phosphate [cytosol] + H+ [cytosol]. oligopeptide-transporting ATPase (EC 3.6.3.23, 3.A.1.5.-), encoded by CDC95940.1.
- gly-asp-L [extracellular space] + H2O [cytosol] + ATP [cytosol] => gly-asp-L [cytosol] + ADP [cytosol] + Phosphate [cytosol] + H+ [cytosol]. oligopeptide-transporting ATPase (EC 3.6.3.23), encoded by CDC95940.1.
- Phosphate [extracellular space] + 3 Na+ [extracellular space] <=> Phosphate [cytosol] + 3 Na+ [cytosol]. phosphate transport in/out via three Na+ symporter (EC 2.A.58.-.-), encoded by CDC94202.1 or CDC94889.1.
- D-Ribose [extracellular space] + H2O [cytosol] + ATP [cytosol] => ADP [cytosol] + Phosphate [cytosol] + H+ [cytosol] + D-Ribose [cytosol]. monosaccharide-transporting ATPase (EC 3.6.3.17), encoded by CDC96721.1 or CDC96728.1 or CDC96726.1 or CDC96727.1.
- gly-pro-L [extracellular space] + H2O [cytosol] + ATP [cytosol] => gly-pro-L [cytosol] + ADP [cytosol] + Phosphate [cytosol] + H+ [cytosol]. Dipeptide transport via ABC system (gly-pro-L) (EC 3.A.1.5.-), encoded by CDC95940.1.
- H2S2O3 [extracellular space] + H2O [cytosol] + ATP [cytosol] => ADP [cytosol] + Phosphate [cytosol] + H+ [cytosol] + H2S2O3 [cytosol]. thiosulfate transport via ABC system (EC 3.6.3.25, 7.3.2.d), encoded by CDC93385.1 or CDC93381.1.
- Gly-Leu [extracellular space] + H2O [cytosol] + ATP [cytosol] => Gly-Leu [cytosol] + ADP [cytosol] + Phosphate [cytosol] + H+ [cytosol]. Gly-Leu ABC transporters (EC 3.A.1.5.-), encoded by CDC95940.1.
- BIOT [extracellular space] + H2O [cytosol] + ATP [cytosol] => ADP [cytosol] + Phosphate [cytosol] + H+ [cytosol] + BIOT [cytosol]. Biotin ABC transporter, encoded by CDC94008.1.
- gly-glu-L [extracellular space] + H2O [cytosol] + ATP [cytosol] => gly-glu-L [cytosol] + ADP [cytosol] + Phosphate [cytosol] + H+ [cytosol]. Dipeptide transport via ABC system (gly-glu), encoded by CDC95940.1.
- L-Valine [extracellular space] + H+ [extracellular space] <=> H+ [cytosol] + L-Valine [cytosol]. L-valine transport in via proton symport, encoded by CDC95112.1 or CDC95111.1.
- Ala-Gln [extracellular space] + H2O [cytosol] + ATP [cytosol] => Ala-Gln [cytosol] + ADP [cytosol] + Phosphate [cytosol] + H+ [cytosol]. oligopeptide-transporting ATPase (EC 3.6.3.23, 3.A.1.5.-), encoded by CDC95940.1.
- Uracil [extracellular space] + H+ [extracellular space] <=> H+ [cytosol] + Uracil [cytosol]. Uracil permease (EC 2.A.40.-.-), encoded by CDC96671.1.
- L-Glutamine [extracellular space] + H2O [cytosol] + ATP [cytosol] => ADP [cytosol] + Phosphate [cytosol] + L-Glutamine [cytosol] + H+ [cytosol]. ATP phosphohydrolase (polar-amino-acid-importing) (EC 3.6.3.21, 7.4.2.1), encoded by CDC92595.1.
- met-L-ala-L [extracellular space] + H2O [cytosol] + ATP [cytosol] => met-L-ala-L [cytosol] + ADP [cytosol] + Phosphate [cytosol] + H+ [cytosol]. Dipeptide transport via ABC system (met-ala) (EC 3.A.1.5.-), encoded by CDC95940.1.
- gly-asn-L [extracellular space] + H2O [cytosol] + ATP [cytosol] => gly-asn-L [cytosol] + ADP [cytosol] + Phosphate [cytosol] + H+ [cytosol]. Dipeptide transport via ABC system (gly-asn) (EC 3.A.1.5.-), encoded by CDC95940.1.
- Ala-His [extracellular space] + H2O [cytosol] + ATP [cytosol] => Ala-His [cytosol] + ADP [cytosol] + Phosphate [cytosol] + H+ [cytosol]. oligopeptide-transporting ATPase (EC 3.6.3.23, 3.A.1.5.-), encoded by CDC95940.1.
- Ciliatine [extracellular space] + H2O [cytosol] + ATP [cytosol] => ADP [cytosol] + Phosphate [cytosol] + H+ [cytosol] + Ciliatine [cytosol]. 2-Aminoethylphosphonate transport via ABC system, encoded by CDC92741.1 or CDC92734.1 or CDC92730.1 or CDC92742.1.
- H2O [cytosol] => H2O [extracellular space]. H2Ot5, no gene assigned.
- fe3 [extracellular space] + H2O [cytosol] + ATP [cytosol] => fe3 [cytosol] + ADP [cytosol] + Phosphate [cytosol] + H+ [cytosol]. ATP phosphohydrolase (ferric-ion-transporting) (EC 3.6.3.30, 7.2.2.e), no gene assigned.
- O2 [extracellular space] <=> O2 [cytosol]. O2 transport via diffusion, no gene assigned.
- CO2 [extracellular space] <=> CO2 [cytosol]. CO2 transporter via diffusion, no gene assigned.
- CoA [extracellular space] => CoA [cytosol]. CoA transporter, no gene assigned.
- 7-8-Diaminononanoate [cytosol] + H+ [cytosol] => H+ [extracellular space] + 7-8-Diaminononanoate [extracellular space]. Transport of 7,8-diaminononanoate, extracellular, no gene assigned.
- S-Adenosyl-L-methionine [extracellular space] + H+ [extracellular space] => S-Adenosyl-L-methionine [cytosol] + H+ [cytosol]. S-adenosylmethionine permease SAM3, no gene assigned.
- NAD [cytosol] + 2.8 H+ [extracellular space] + 2-Demethylmenaquinol 8 [cytosol] => NADH [cytosol] + 3.8 H+ [cytosol] + 2-Demethylmenaquinone 8 [cytosol]. NADH dehydrogenase (demethylmenaquinone-8 & 2.8 protons) (EC 1.6.5.3), no gene assigned.
- H2O [cytosol] + ATP [cytosol] + Heme [extracellular space] => ADP [cytosol] + Phosphate [cytosol] + Heme [cytosol] + H+ [cytosol]. Heme transport via ABC system, no gene assigned.
- H+ [extracellular space] + Thiamin [extracellular space] => H+ [cytosol] + Thiamin [cytosol]. Thiamine transporter, no gene assigned.
- L-Lysine [extracellular space] + H+ [extracellular space] => L-Lysine [cytosol] + H+ [cytosol]. L-lysine transport in via proton symport (periplasm), no gene assigned.
- Mn2+ [extracellular space] + H+ [extracellular space] => Mn2+ [cytosol] + H+ [cytosol]. manganese transport in via proton symport (EC 2.A.55.-.-), no gene assigned.
- H+ [extracellular space] + 8-Amino-7-oxononanoate [extracellular space] => H+ [cytosol] + 8-Amino-7-oxononanoate [cytosol]. Transport of 8-amino-7-oxononanoate, extracellular, no gene assigned.
- H+ [extracellular space] + Folate [extracellular space] => H+ [cytosol] + Folate [cytosol]. folate transport via proton simport, no gene assigned.
- 1,2-Diacyl-sn-glycerol dioctadecanoyl [extracellular space] => 1,2-Diacyl-sn-glycerol dioctadecanoyl [cytosol]. 1,2 diacylglycerol transport via flipping (periplasm to cytoplasm, n-C18:0), no gene assigned.
- H2O [cytosol] + ATP [cytosol] + Sucrose [extracellular space] => ADP [cytosol] + Phosphate [cytosol] + H+ [cytosol] + Sucrose [cytosol]. ATP phosphohydrolase (disaccharide-importing) (EC 3.6.3.18), no gene assigned.
- H2O [cytosol] + ATP [cytosol] + GSH [extracellular space] => ADP [cytosol] + Phosphate [cytosol] + GSH [cytosol] + H+ [cytosol]. Reduced glutathione via ABC system (periplasm) (EC 7.4.2.i), no gene assigned.
- H+ [cytosol] + 2 Cl- [extracellular space] => H+ [extracellular space] + 2 Cl- [cytosol]. Chloride/proton antiport, no gene assigned.
- H+ [cytosol] + fe3 [extracellular space] => H+ [extracellular space] + fe3 [cytosol]. TRANS-RXNBWI-115525, no gene assigned.
- Cu2+ [extracellular space] + H2O [cytosol] + ATP [cytosol] => Cu2+ [cytosol] + ADP [cytosol] + Phosphate [cytosol] + H+ [cytosol]. Copper transport via ABC system, encoded by CDC96996.1 or CDC94380.1 or CDC92673.1 or CDC91873.1 or CDC94481.1.
- H2O [cytosol] + ATP [cytosol] + Cu2+ [cytosol] => ADP [cytosol] + Phosphate [cytosol] + Cu2+ [extracellular space] + H+ [cytosol]. Copper-transporting ATPase (EC 3.6.3.-, 3.6.3.4, 3.A.3.-.-), encoded by CDC96996.1 or CDC94380.1 or CDC92673.1 or CDC91873.1 or CDC94481.1.
- Mg [cytosol] <=> Mg [extracellular space]. magnesium transport in/out via permease (no H+) (EC 1.A.35.-.-), encoded by CDC94425.1 or CDC93267.1.
- H2O [cytosol] + ATP [cytosol] + Mg [extracellular space] => ADP [cytosol] + Phosphate [cytosol] + H+ [cytosol] + Mg [cytosol]. Mg2+-importing ATPase (EC 3.6.3.2, 7.2.2.m), no gene assigned.
- 2 H+ [cytosol] + Mg [extracellular space] => 2 H+ [extracellular space] + Mg [cytosol]. magnesium (Mg+2) transport in/out via proton antiport (periplasm), no gene assigned.
- cytochrome-aa-red [cytosol] + 0.5 O2 [cytosol] + 4 H+ [cytosol] => cytochrome-aa-ox [cytosol] + H2O [cytosol] + 2 H+ [extracellular space]. cytochrome-aa oxidase (2 protons translocated), no gene assigned.
- Menaquinol 8 [cytosol] + cytochrome-aa-ox [cytosol] => 2 H+ [extracellular space] + Menaquinone 8 [cytosol] + cytochrome-aa-red [cytosol]. cytochrome-aa reductase (menaquinol: 2 protons), no gene assigned.